Path2Models BMID000000142168: Butirosin and neomycin biosynthesis
Organism: Helicobacter pylori (strain Lithuania75)
1 reaction and 1 gene.
The model assigns no subsystems; reactions are grouped by the KEGG pathway of their KEGG reaction, so a group may be only a fragment of its pathway. Arrows are two-way because the pipeline did not curate directions.

- H(+) + beta-D-glucose 6-phosphate(2-) + ADP ⇌ ATP + D-glucopyranose in the intracellular. ATP:D-glucose 6-phosphotransferase (EC 2.7.1.1, 2.7.1.2), encoded by HPLT_05460.